One subsystem of EMBL GEMs Eubacterium limosum ATCC 8486, a genome-scale metabolic model of Eubacterium limosum ATCC 8486: 74 reactions and 43 genes.
The model file names no subsystems; reactions are grouped by the subsystem or pathway that their identifiers have in BiGG, VMH, KEGG or MetaCyc, so a group may be only a fragment of its pathway.

1. Adenylate kinase, EC 2.7.4.3
   AMP + ATP <=> 2 ADP  (cytosol)
   Genes: B2M23_RS06430 [WP_038354264_1]

2. Adentylate kinase (GTP), EC 2.7.4.4
   AMP + GTP <=> ADP + GDP  (cytosol)

3. Adenylate cyclase, EC 4.6.1.1
   ATP => CAMP + Diphosphate  (cytosol)

4. 3',5'-cyclic-nucleotide phosphodiesterase, EC 3.1.4.53
   CAMP + H2O => AMP + H+  (cytosol)
   Genes: B2M23_RS00805 [WP_038350898_1] or B2M23_RS04380 [WP_052237187_1] or B2M23_RS04015 [WP_052237397_1] or B2M23_RS02465 [WP_081571075_1]

5. ADPribose diphosphatase, EC 3.6.1.13
   ADPribose + H2O => AMP + 2 H+ + Alpha-D-Ribose 5-phosphate  (cytosol)
   Genes: WP_013378588.1 or B2M23_RS19245 [WP_038351404_1]

6. Adenine phosphoribosyltransferase, EC 2.4.2.8
   Adenine + 5-Phospho-alpha-D-ribose 1-diphosphate => AMP + Diphosphate  (cytosol)
   Genes: B2M23_RS08795 [WP_013381783_1] or hpt [WP_038353027_1]

7. ATP amine hydrolysis (spontaneous), EC 3.5.4.18
   ATP + H+ + H2O => ITP + Ammonium  (cytosol)
   Genes: none (spontaneous)

8. Adentylate kinase (ITP)
   AMP + ITP <=> ADP + IDP  (cytosol)

9. Nucleoside-triphosphatase (ITP), EC 3.6.1.5
   H2O + ITP => H+ + IDP + Phosphate  (cytosol)
   Genes: rsgA [WP_038353601_1] or rsgA [WP_052237287_1]

10. Nucleoside triphosphate pyrophosphorylase (itp), EC 3.6.1.8
   H2O + ITP => H+ + IMP + Diphosphate  (cytosol)
   Genes: yabN [WP_038353031_1] or rdgB [WP_038354126_1]

11. Cytosine deaminase, EC 3.5.4.1
   Cytosine + H+ + H2O => Ammonium + Uracil  (cytosol)
   Genes: B2M23_RS20215 [WP_052237100_1]

12. Uracil phosphoribosyltransferase, EC 2.4.2.9
   5-Phospho-alpha-D-ribose 1-diphosphate + Uracil => Diphosphate + UMP  (cytosol)
   Genes: upp [WP_013381008_1]

13. 5'-nucleotidase (UMP), EC 3.1.3.5
   H2O + UMP => Phosphate + Uridine  (cytosol)
   Genes: B2M23_RS17575 [WP_038351667_1] or B2M23_RS09025 [WP_038352793_1]

14. UMP kinase, EC 2.7.4.4
   ATP + UMP <=> ADP + UDP  (cytosol)
   Genes: pyrH [WP_013380785_1] or cmk [WP_013380811_1]

15. Cytidylate kinase (CMP), EC 2.7.4.25
   ATP + CMP <=> ADP + CDP  (cytosol)
   Genes: cmk [WP_013380811_1]

16. Ribonucleoside-diphosphate reductase (CDP), EC 1.17.4.1
   CDP + Reduced thioredoxin => DCDP + H2O + Oxidized thioredoxin  (cytosol)
   Genes: B2M23_RS17080 [WP_038352422_1] or trxA [WP_038353269_1]

17. Cytidylate kinase (dCMP), EC 2.7.4.25
   ATP + DCMP <=> ADP + DCDP  (cytosol)
   Genes: cmk [WP_013380811_1]

18. Nucleoside-diphosphate kinase (ATP:dCDP), EC 2.7.4.6
   ATP + DCDP <=> ADP + DCTP  (cytosol)

19. DCTP deaminase, EC 3.5.4.13
   DCTP + H+ + H2O => DUTP + Ammonium  (cytosol)
   Genes: dcd [WP_038351336_1]

20. DUTP diphosphatase, EC 3.6.1.23
   DUTP + H2O => DUMP + H+ + Diphosphate  (cytosol)
   Genes: dut [WP_013380368_1]

21. 5'-nucleotidase (dUMP), EC 3.1.3.89
   DUMP + H2O => Deoxyuridine + Phosphate  (cytosol)
   Genes: B2M23_RS17575 [WP_038351667_1] or B2M23_RS09025 [WP_038352793_1]

22. Deoxyuridine kinase (ATP:Deoxyuridine), EC 2.7.1.21
   ATP + Deoxyuridine => ADP + DUMP + H+  (cytosol)

23. Thymidylate synthase, EC 2.1.1.45
   DUMP + 5,10-Methylenetetrahydrofolate => 7,8-Dihydrofolate + DTMP  (cytosol)
   Genes: thyX [WP_038352685_1]

24. DTMP kinase, EC 2.7.4.9
   ATP + DTMP <=> ADP + DTDP  (cytosol)
   Genes: B2M23_RS02995 [WP_038353288_1]

25. Nucleoside-diphosphate kinase (ATP:dTDP), EC 2.7.4.6
   ATP + DTDP <=> ADP + DTTP  (cytosol)

26. Nucleoside triphosphate pyrophosphorylase (dttp), EC 3.6.1.19
   DTTP + H2O => DTMP + H+ + Diphosphate  (cytosol)
   Genes: yabN [WP_038353031_1]

27. 5'-nucleotidase (dTMP), EC 3.1.3.89
   DTMP + H2O => Phosphate + Thymidine  (cytosol)
   Genes: B2M23_RS17575 [WP_038351667_1] or B2M23_RS09025 [WP_038352793_1]

28. Thymidine kinase (ATP:thymidine), EC 2.7.1.21
   ATP + Thymidine => ADP + DTMP + H+  (cytosol)

29. Uridylate kinase (dUMP), EC 2.7.4.9
   ATP + DUMP <=> ADP + DUDP  (cytosol)
   Genes: pyrH [WP_013380785_1] or cmk [WP_013380811_1]

30. Nucleoside triphosphate pyrophosphorylase (dctp), EC 3.6.1.65
   DCTP + H2O => DCMP + H+ + Diphosphate  (cytosol)
   Genes: yabN [WP_038353031_1]

31. 5'-nucleotidase (dCMP), EC 3.1.3.89
   DCMP + H2O => Deoxycytidine + Phosphate  (cytosol)
   Genes: B2M23_RS09025 [WP_038352793_1]

32. Diguanylate cyclase
   2 GTP => 2 Diphosphate + Cyclic diguanosine monophosphate  (cytosol)
   Genes: B2M23_RS18420 [WP_013380649_1] or B2M23_RS00865 [WP_038350906_1] or B2M23_RS00870 [WP_038350907_1] or B2M23_RS00880 [WP_038350909_1] or B2M23_RS19170 [WP_038351415_1] or B2M23_RS04960 [WP_038351845_1] or B2M23_RS16875 [WP_038352388_1] or B2M23_RS10155 [WP_038352613_1] or B2M23_RS06720 [WP_038353718_1] or WP_052237164.1 or B2M23_RS00800 [WP_081571054_1] or B2M23_RS00860 [WP_081571055_1]

33. GTP diphosphohydrolase, EC 3.6.1.5
   GTP + 2 H2O => GMP + 2 H+ + 2 Phosphate  (cytosol)
   Genes: WP_081571313.1

34. Guanylate kinase (GMP:ATP), EC 2.7.4.8
   ATP + GMP <=> ADP + GDP  (cytosol)
   Genes: gmk [WP_038352642_1]

35. 5'-nucleotidase (GMP), EC 3.1.3.5
   GMP + H2O => Guanosine + Phosphate  (cytosol)
   Genes: B2M23_RS09025 [WP_038352793_1]

36. Guanosine kinase, EC 2.7.1.73
   ATP + Guanosine => ADP + GMP + H+  (cytosol)

37. GTP amine hydrolysis (spontaneous)
   GTP + H+ + H2O => Ammonium + XTP  (cytosol)
   Genes: none (spontaneous)

38. Nucleoside triphosphate pyrophosphorylase (xtp), EC 3.6.1.66
   H2O + XTP => H+ + Diphosphate + Xanthosine 5'-phosphate  (cytosol)
   Genes: rdgB [WP_038354126_1]

39. 5'-nucleotidase (XMP), EC 3.1.3.5
   H2O + Xanthosine 5'-phosphate => Phosphate + Xanthosine  (cytosol)
   Genes: B2M23_RS09025 [WP_038352793_1]

40. Guanine phosphoribosyltransferase, EC 2.4.2.8
   Guanine + 5-Phospho-alpha-D-ribose 1-diphosphate => GMP + Diphosphate  (cytosol)
   Genes: B2M23_RS08795 [WP_013381783_1] or hpt [WP_038353027_1]

41. Linear diguanylate phosphodiesterase
   H2O + 5-Phosphoguanylyl(3->5)guanosine => 2 GMP + H+  (cytosol)

42. Nicotinate-nucleotide adenylyltransferase, EC 2.7.7.18
   ATP + H+ + Nicotinate D-ribonucleotide <=> Deamino-NAD+ + Diphosphate  (cytosol)
   Genes: nadD [WP_038353874_1]

43. 5'-nucleotidase (CMP), EC 3.1.3.91
   CMP + H2O => Cytidine + Phosphate  (cytosol)
   Genes: B2M23_RS09025 [WP_038352793_1]

44. 5'-nucleotidase (AMP), EC 3.1.3.5
   AMP + H2O => Adenosine + Phosphate  (cytosol)
   Genes: B2M23_RS09025 [WP_038352793_1]

45. Nucleoside-triphosphatase (GTP), EC 3.6.5.6
   GTP + H2O => GDP + H+ + Phosphate  (cytosol)
   Genes: rsgA [WP_038353601_1] or rsgA [WP_052237287_1]

46. Nucleoside-triphosphatase (CTP), EC 3.6.1.5
   CTP + H2O => CDP + H+ + Phosphate  (cytosol)
   Genes: rsgA [WP_038353601_1] or rsgA [WP_052237287_1]

47. Nucleoside triphosphate pyrophosphorylase (gtp), EC 3.6.1.8
   GTP + H2O => GMP + H+ + Diphosphate  (cytosol)
   Genes: yabN [WP_038353031_1]

48. Nucleoside triphosphate pyrophosphorylase (ctp), EC 3.6.1.8
   CTP + H2O => CMP + H+ + Diphosphate  (cytosol)
   Genes: yabN [WP_038353031_1]

49. Nucleoside triphosphate pyrophosphorylase (atp), EC 3.6.1.8
   ATP + H2O => AMP + H+ + Diphosphate  (cytosol)
   Genes: yabN [WP_038353031_1]

50. Pyruvate kinase(2), EC 2.7.1.40
   H+ + Phosphoenolpyruvate + UDP => Pyruvate + UTP  (cytosol)

51. Nucleoside triphosphate pyrophosphorylase (utp), EC 3.6.1.8
   H2O + UTP => H+ + Diphosphate + UMP  (cytosol)
   Genes: yabN [WP_038353031_1]

52. Ribonucleoside triphosphate reductase  UTP, EC 1.17.4.2
   Reduced thioredoxin + UTP => DUTP + H2O + Oxidized thioredoxin  (cytosol)
   Genes: B2M23_RS08260 [WP_038352910_1] or trxA [WP_038353007_1]

53. Ribonucleoside-diphosphate reductase (ADP), EC 1.17.4.1
   ADP + Reduced thioredoxin => DADP + H2O + Oxidized thioredoxin  (cytosol)
   Genes: B2M23_RS17080 [WP_038352422_1] or trxA [WP_038353269_1]

54. Deoxyadenylate kinase, EC 2.7.4.3
   ATP + DAMP <=> ADP + DADP  (cytosol)
   Genes: B2M23_RS06430 [WP_038354264_1]

55. Ribonucleoside-diphosphate reductase (GDP), EC 1.17.4.1
   GDP + Reduced thioredoxin => DGDP + H2O + Oxidized thioredoxin  (cytosol)
   Genes: B2M23_RS17080 [WP_038352422_1] or trxA [WP_038353269_1]

56. Deoxyguanylate kinase (dGMP:ATP), EC 2.7.4.8
   ATP + DGMP <=> ADP + DGDP  (cytosol)
   Genes: gmk [WP_038352642_1]

57. Nucleoside-diphosphate kinase (ATP:dGDP), EC 2.7.4.6
   ATP + DGDP <=> ADP + DGTP  (cytosol)

58. Nucleoside triphosphate pyrophosphorylase (dgtp), EC 3.6.1.19
   DGTP + H2O => DGMP + H+ + Diphosphate  (cytosol)
   Genes: yabN [WP_038353031_1]

59. 5'-nucleotidase (dGMP), EC 3.1.3.89
   DGMP + H2O => Deoxyguanosine + Phosphate  (cytosol)
   Genes: B2M23_RS09025 [WP_038352793_1]

60. Nucleoside triphosphate tripolyhydrolase, EC 3.1.5.1
   DGTP + H2O => Deoxyguanosine + Inorganic triphosphate  (cytosol)
   Genes: B2M23_RS03850 [WP_052237394_1]

61. Ribonucleoside-diphosphate reductase (UDP), EC 1.17.4.1
   Reduced thioredoxin + UDP => DUDP + H2O + Oxidized thioredoxin  (cytosol)
   Genes: B2M23_RS17080 [WP_038352422_1] or trxA [WP_038353269_1]

62. Ribonucleoside triphosphate reductase  ATP, EC 1.17.4.2
   ATP + Reduced thioredoxin => DATP + H2O + Oxidized thioredoxin  (cytosol)
   Genes: B2M23_RS08260 [WP_038352910_1] or trxA [WP_038353007_1]

63. DATP amine hydrolysis (spontaneous)
   DATP + H+ + H2O => DITP + Ammonium  (cytosol)
   Genes: none (spontaneous)

64. Nucleoside triphosphate pyrophosphorylase (ditp), EC 3.6.1.66
   DITP + H2O => DIMP + H+ + Diphosphate  (cytosol)
   Genes: yabN [WP_038353031_1] or rdgB [WP_038354126_1]

65. 5'-nucleotidase (dIMP)
   DIMP + H2O => Deoxyinosine + Phosphate  (cytosol)

66. Purine-nucleoside phosphorylase (Deoxyinosine), EC 2.4.2.4
   Deoxyinosine + Phosphate <=> 2-Deoxy-D-ribose 1-phosphate + Hypoxanthine  (cytosol)

67. Hypoxanthine dehydrogenase, EC 1.17.1.4
   H2O + Hypoxanthine + NAD+ => H+ + NADH + Xanthine  (cytosol)
   Genes: B2M23_RS18800 [WP_038351478_1]

68. Xanthine dehydrogenase, EC 1.17.1.4
   H2O + NAD+ + Xanthine => H+ + NADH + Urate  (cytosol)
   Genes: B2M23_RS18800 [WP_038351478_1]

69. Xanthine phosphoribosyltransferase, EC 2.4.2.8
   5-Phospho-alpha-D-ribose 1-diphosphate + Xanthine => Diphosphate + Xanthosine 5'-phosphate  (cytosol)
   Genes: B2M23_RS11770 [WP_038352210_1] or hpt [WP_038353027_1]

70. Hypoxanthine phosphoribosyltransferase (Hypoxanthine), EC 2.4.2.8
   Hypoxanthine + 5-Phospho-alpha-D-ribose 1-diphosphate => IMP + Diphosphate  (cytosol)
   Genes: hpt [WP_038353027_1]

71. Nucleoside triphosphate pyrophosphorylase (datp), EC 3.6.1.19
   DATP + H2O => DAMP + H+ + Diphosphate  (cytosol)
   Genes: yabN [WP_038353031_1]

72. 5'-nucleotidase (dAMP), EC 3.1.3.89
   DAMP + H2O => Deoxyadenosine + Phosphate  (cytosol)
   Genes: B2M23_RS09025 [WP_038352793_1]

73. Ribonucleoside triphosphate reductase  GTP, EC 1.17.4.2
   GTP + Reduced thioredoxin => DGTP + H2O + Oxidized thioredoxin  (cytosol)
   Genes: B2M23_RS08260 [WP_038352910_1] or trxA [WP_038353007_1]

74. Ribonucleoside triphosphate reductase  CTP, EC 1.17.4.2
   CTP + Reduced thioredoxin => DCTP + H2O + Oxidized thioredoxin  (cytosol)
   Genes: B2M23_RS08260 [WP_038352910_1] or trxA [WP_038353007_1]

Subsystem: Nucleotide Salvage Pathway